N-glycan biosynthesis in Saccharomyces cerevisiae S288C
Subsystem of The Consensus Genome-Scale Metabolic Model of Yeast (hongzhonglu/digital_cell_course), a genome-scale metabolic model of Saccharomyces cerevisiae S288C. It holds 9 reactions and 20 genes.

reaction | equation | compartment | EC | gene rule | PMID
alpha 1,2-mannosyltransferase | beta-D-mannosyldiacetylchitobiosyldiphosphodolichol + GDP-alpha-D-mannose + H+ -> alpha-D-mannosyl-beta-D-mannosyldiacetylchitobiosyldiphosphodolichol + GDP | Golgi | 2.4.1.- | KTR4 [YBR199W] or KTR3 [YBR205W] or KRE2 [YDR483W] or YUR1 [YJL139C] or KTR2 [YKR061W] or KTR5 [YNL029C] or KTR1 [YOR099W] or KTR6 [YPL053C] | 14752117, 21623372, 8631921, 9020857
beta-1,4 mannosyltransferase | GDP-alpha-D-mannose + N,N'-diacetylchitobiosyldiphosphodolichol -> beta-D-mannosyldiacetylchitobiosyldiphosphodolichol + GDP + H+ | cytoplasm | 2.4.1.142 | ALG1 [YBR110W] | 6368538
dolichol kinase | CTP + dolichol + H+ -> CDP + dolichyl phosphate | cytoplasm | 2.7.1.108 | SEC59 [YMR013C] | -
dolichyl-phosphate D-mannosyltransferase | dolichyl phosphate [cytoplasm] + GDP-alpha-D-mannose [cytoplasm] -> dolichyl D-mannosyl phosphate [endoplasmic reticulum] + GDP [cytoplasm] + H+ [cytoplasm] | several | 2.4.1.83 | DPM1 [YPR183W] | -
dolichyl-phosphate-mannose--protein mannosyltransferase | dolichyl D-mannosyl phosphate -> dolichyl phosphate + mannan | endoplasmic reticulum | 2.4.1.109 | (PMT2 [YAL023C] and PMT1 [YDL095W]) or PMT5 [YDL093W] or PMT4 [YJR143C] or PMT3 [YOR321W] | -
dolichyl beta-D-glucosyl phosphate:D-Glc-alpha-(1->3)-D-Glc-alpha-(1->3)-D-Man-alpha-(1->2)-D-Man-alpha-(1->2)-D-Man-alpha-(1->3)-[D-Man-alpha-(1->2)-D-Man-alpha-(1->3)-[D-Man-alpha-(1->2)-D-Man-alpha-(1->6)]-D-Man-alpha-(1->6)]-D-Man-beta-(1->4)-D-GlcNAc-beta-(1->4)-D-GlcNAc-diphosphodolichol alpha-1,2-glucosyltransferase | H+ + Dolichyl beta-D-glucosyl phosphate + G10599 <-> dolichyl phosphate + G00008 | endoplasmic reticulum | 2.4.1.256 | DIE2 [YGR227W] | -
Dol-P-Man:Man(7)GlcNAc(2)-PP-Dol alpha-1,6-mannosyltransferase (EC 2.4.1.260) (Asparagine-linked glycosylation protein 12) (Dolichyl-P-Man:Man(7)GlcNAc(2)-PP-dolichyl-alpha-1,6-mannosyltransferase) (Extracellular mutant protein 39) (Mannosyltransferase ALG12) | dolichyl D-mannosyl phosphate + G10596 <-> dolichyl phosphate + G10597 | endoplasmic reticulum | 2.4.1.260 | ALG12 [YNR030W] | -
Endoplasmic reticulum mannosyl-oligosaccharide 1,2-alpha-mannosidase (EC 3.2.1.113) (ER alpha-1,2-mannosidase) (Man(9)-alpha-mannosidase) | 4 H2O + G00011 <-> G00012 + 4 D-mannose | endoplasmic reticulum | 3.2.1.113, 3.2.1.- | MNS1 [YJR131W] or MNL2 [YLR057W] | -
alpha 1,2-mannosyloligosaccharide alpha-D-mannohydrolase | H2O + G00011 <-> G10694 + D-mannose | endoplasmic reticulum | 3.2.1.113, 3.2.1.- | MNS1 [YJR131W] or MNL2 [YLR057W] | -